One subsystem of Path2Models BMID000000142052, a genome-scale metabolic model of Oscillatoria acuminata PCC 6304: 14 reactions and 10 genes.
The model assigns no subsystems; reactions are grouped by the KEGG pathway of their KEGG reaction, so a group may be only a fragment of its pathway. Arrows are two-way because the pipeline did not curate directions.

1. UDP-N-acetylmuramoyl-L-alanyl-D-glutamyl-meso-2,6-diaminoheptanedioate:D-alanyl-D-alanine ligase(ADP-forming), EC 6.3.2.10, 6.3.2.15
   H(+) + UDP-N-acetylmuramoyl-L-alanyl-D-glutamyl-6-carboxy-L-lysyl-D-alanyl-D-alanine + ADP + phosphate ⇌ UDP-N-acetylmuramoyl-L-alanyl-D-gamma-glutamyl-meso-2,6-diaminoheptanedioate(4-) + ATP + D-alanyl-D-alanine  (intracellular)
   Genes: Oscil6304_5474

2. D-alanine:D-alanine ligase (ADP-forming), EC 6.3.2.4
   H(+) + D-alanyl-D-alanine + ADP + phosphate ⇌ 2 D-alanine zwitterion + ATP  (intracellular)
   Genes: Oscil6304_4357

3. UDP-N-acetylmuramoyl-L-alanyl-D-glutamyl-L-lysine:alanyl-D-alanine ligase (ADP-forming), EC 6.3.2.10
   H(+) + ADP + UDP-N-acetyl-alpha-D-muramoyl-L-alanyl-gamma-D-glutamyl-L-lysyl-D-alanyl-D-alanine + phosphate ⇌ ATP + D-alanyl-D-alanine + UDP-N-acetylmuramoyl-L-alanyl-D-gamma-glutamyl-L-lysine(3-)  (intracellular)
   Genes: Oscil6304_5474

4. UDP-N-acetylmuramoyl-L-alanyl-D-glutamate:(L)-meso-2,6-diaminoheptanedioate gamma-ligase (ADP-forming), EC 6.3.2.13
   H(+) + UDP-N-acetylmuramoyl-L-alanyl-D-gamma-glutamyl-meso-2,6-diaminoheptanedioate(4-) + ADP + phosphate ⇌ ATP + meso-2,6-diaminopimelic acid dizwitterion + UDP-N-acetylmuramoyl-L-alanyl-D-glutamate(4-)  (intracellular)
   Genes: Oscil6304_3696

5. UDP-N-acetylmuramoyl-L-alanine:D-glutamate ligase(ADP-forming), EC 6.3.2.9
   H(+) + ADP + phosphate + UDP-N-acetylmuramoyl-L-alanyl-D-glutamate(4-) ⇌ UDP-N-acetylmuramoyl-L-alaninate(3-) + ATP + D-glutamate  (intracellular)
   Genes: Oscil6304_2356

6. UDP-N-acetylmuramate:L-alanine ligase (ADP-forming), EC 6.3.2.8
   H(+) + UDP-N-acetylmuramoyl-L-alaninate(3-) + ADP + phosphate ⇌ ATP + L-alanine zwitterion + UDP-N-acetyl-alpha-D-muramate  (intracellular)
   Genes: Oscil6304_0601

7. UDP-N-acetylmuramate:NADP+ oxidoreductase, EC 1.1.1.158
   H(+) + NADH(2-) + UDP-N-acetyl-3-O-(1-carboxylatovinyl)-alpha-D-glucosamine ⇌ UDP-N-acetyl-alpha-D-muramate + NAD(+)  (intracellular)
   Genes: Oscil6304_0600

8. UDP-N-acetylmuramate:NADP+ oxidoreductase, EC 1.1.1.158
   H(+) + UDP-N-acetyl-3-O-(1-carboxylatovinyl)-alpha-D-glucosamine + NADPH ⇌ NADP(+) + UDP-N-acetyl-alpha-D-muramate  (intracellular)
   Genes: Oscil6304_0600

9. undecaprenyl-diphosphate phosphohydrolase, EC 3.6.1.27
   H2O + Undecaprenyl diphosphate ⇌ H(+) + ditrans,octacis-undecaprenyl phosphate + phosphate  (intracellular)
   Genes: Oscil6304_3108

10. UDPMurAc(oyl-L-Ala-D-gamma-Glu-L-Lys-D-Ala-D-Ala):undecaprenyl-phosphate phospho-N-acetylmuramoyl-pentapeptide-transferase, EC 2.7.8.13
   undecaprenyldiphosphonato-N-acetylmuramoyl-L-alanyl-D-gamma-glutamyl-L-lysyl-D-alanyl-D-alanine + UMP(2-) ⇌ UDP-N-acetyl-alpha-D-muramoyl-L-alanyl-gamma-D-glutamyl-L-lysyl-D-alanyl-D-alanine + ditrans,octacis-undecaprenyl phosphate  (intracellular)
   Genes: Oscil6304_0446

11. UDP-N-acetylmuramoyl-L-alanyl-gamma-D-glutamyl-meso-2,6-diaminopimeloyl-D-alanyl-D-alanine:undecaprenyl-phosphate phospho-N-acetylmuramoyl-pentapeptide-transferase, EC 2.7.8.13
   UDP-N-acetylmuramoyl-L-alanyl-D-glutamyl-6-carboxy-L-lysyl-D-alanyl-D-alanine + ditrans,octacis-undecaprenyl phosphate ⇌ N-acetylmuramoyl-L-alanyl-D-glutamyl-meso-2,6-diaminopimelyl-D-alanyl-D-alanine-diphosphoundecaprenol + UMP(2-)  (intracellular)
   Genes: Oscil6304_0446

12. UDP-N-acetyl-D-glucosamine:undecaprenyl-diphospho-N-acetylmuramoyl-L-alanyl-gamma-D-glutamyl-meso-2,6-diaminopimeloyl-D-alanyl-D-alanine 4-beta-N-acetylglucosaminlytransferase, EC 2.4.1.227
   H(+) + N-acetylmuramoyl-L-alanyl-D-glutamyl-meso-2,6-diaminopimelyl-D-alanyl-D-alanine-diphosphoundecaprenyl-N-acetylglucosamine + UDP ⇌ N-acetylmuramoyl-L-alanyl-D-glutamyl-meso-2,6-diaminopimelyl-D-alanyl-D-alanine-diphosphoundecaprenol + UDP-N-acetyl-alpha-D-glucosamine(2-)  (intracellular)
   Genes: Oscil6304_0642

13. Phosphoenolpyruvate:UDP-N-acetyl-D-glucosamine 1-carboxyvinyl-transferase, EC 2.5.1.7
   UDP-N-acetyl-alpha-D-glucosamine(2-) + phosphoenolpyruvate ⇌ UDP-N-acetyl-3-O-(1-carboxylatovinyl)-alpha-D-glucosamine + phosphate  (intracellular)
   Genes: Oscil6304_1664

14. UDP-N-acetyl-D-glucosamine:N-acetyl-alpha-D-muramyl(oyl-L-Ala-gamma-D-Glu-L-Lys-D-Ala-D-Ala)-diphosphoundecaprenol 4-beta-N-acetylglucosaminlytransferase, EC 2.4.1.227
   H(+) + undecaprenyldiphosphonato-N-acetyl-(N-acetylglucosaminyl)muramoyl-L-alanyl-gamma-D-glutamyl-L-lysyl-D-alanyl-D-alanine + UDP ⇌ undecaprenyldiphosphonato-N-acetylmuramoyl-L-alanyl-D-gamma-glutamyl-L-lysyl-D-alanyl-D-alanine + UDP-N-acetyl-alpha-D-glucosamine(2-)  (intracellular)
   Genes: Oscil6304_0642

Subsystem: Peptidoglycan biosynthesis